EMBL GEMs Pantoea agglomerans C410P1: Folate Metabolism
Organism: Pantoea agglomerans C410P1
9 reactions and 11 genes.
The model file names no subsystems; reactions are grouped by the subsystem or pathway that their identifiers have in BiGG, VMH, KEGG or MetaCyc, so a group may be only a fragment of its pathway.

1. Glycolaldehyde dehydrogenase, EC 1.2.1.21
   Glycolaldehyde + H2O + NAD+ → Glycolate + 2 H+ + NADH  (cytosol)
   Genes: WP_031591249.1 or WP_069026306.1

2. Aminomethyltransferase, EC 2.1.2.10
   5-Formyltetrahydrofolate + H+ → H2O + 5,10-Methenyltetrahydrofolate  (cytosol)
   Genes: WP_039389205.1

3. Methenyltetrahydrofolate cyclohydrolase, EC 3.5.4.9
   H2O + 5,10-Methenyltetrahydrofolate ⇌ 10-Formyltetrahydrofolate + H+  (cytosol)
   Genes: folD [WP_010671240_1]

4. Formyltetrahydrofolate deformylase, EC 3.5.1.10
   10-Formyltetrahydrofolate + H2O → Formate + H+ + 5,6,7,8-Tetrahydrofolate  (cytosol)
   Genes: purU [WP_003852258_1]

5. Glycine Cleavage System, EC 2.1.2.10
   Glycine + NAD+ + 5,6,7,8-Tetrahydrofolate → CO2 + 5,10-Methylenetetrahydrofolate + NADH + Ammonium  (cytosol)
   Genes: gcvH [WP_010248802_1] and lpdA [WP_010253950_1] and WP_022623832.1 and WP_031592547.1

6. Methylenetetrahydrofolate dehydrogenase (NADP), EC 1.5.1.5
   5,10-Methylenetetrahydrofolate + NADP+ ⇌ 5,10-Methenyltetrahydrofolate + NADPH  (cytosol)
   Genes: folD [WP_010671240_1]

7. Tetrahydrofolate aminomethyltransferase, EC 2.1.2.10
   H2O + 5,10-Methenyltetrahydrofolate → 5-Formyltetrahydrofolate + H+  (cytosol)
   Genes: WP_031592500.1

8. 5,10-methylenetetrahydrofolate reductase (NADH), EC 1.5.1.20
   2 H+ + 5,10-Methylenetetrahydrofolate + NADH → 5-Methyltetrahydrofolate + NAD+  (cytosol)
   Genes: metF [WP_010258148_1]

9. 5,10-methylenetetrahydrofolate reductase (NADH), EC 1.5.1.20
   H+ + 5,10-Methylenetetrahydrofolate + NADH → 5-Methyltetrahydrofolate + NAD+  (cytosol)
   Genes: metF [WP_010258148_1]